purine nucleobases degradation II (anaerobic) in an organism or community that the file does not name
Subsystem of metacyc_16_0_correct_with_REVERSE (sthiele/pyasp), a genome-scale metabolic model of an organism or community that the file does not name. It holds 3 reactions.
The model file names no subsystems; reactions are grouped by the subsystem or pathway that their identifiers have in BiGG, VMH, KEGG or MetaCyc, so a group may be only a fragment of its pathway.

1. RXN-8751
   hypoxanthine: C5H4N4O + H2O: H2O -> 6,8-dihydroxypurine: C5H6N4O2  (CCO-CYTOSOL)

2. RXN-8753
   purine: C5H4N4 + H2O: H2O -> 8-hydroxypurine: C5H4N4O + 2 H+: H  (CCO-CYTOSOL)

3. RXN-8754
   8-hydroxypurine: C5H4N4O + H2O: H2O -> 6,8-dihydroxypurine: C5H6N4O2  (CCO-CYTOSOL)